Biomass Pathway in an organism or community that the file does not name
Subsystem of Dias2019 - GSM model of S. pneumoniae R6 (bgoli/cbmpy-web-curator), a genome-scale metabolic model of an organism or community that the file does not name. It holds 13 reactions and 8 genes.

1. 0.009696Diglucosyldiacylglycerol+0.0136Cardiolipin+0.006048Phosphatidylglycerol+0.00126monoglucosyl-diacylglycerol=>Lipid
   0.422465 Cardiolipin + 0.301192 Diglucosyl-diacylglycerol + 0.0397614 3-D-Glucosyl-1,2-diacylglycerol + 0.187872 Phosphatidylglycerol → Lipid  (cytoplasmic)

2. Biomass assembly equation
   0.59 e-Protein + 0.26 e-CellWall + 0.03016 Lipoteichoic acid + 0.00867 e-DNA + 0.04034 e-RNA + 0.01282 Lipid + 0.058 e-Cofactor → Biomass  (cytoplasmic)

3. Biomass_growth
   63 H2O [cytoplasmic] + Biomass [cytoplasmic] + 63 ATP [cytoplasmic] → Biomass [extracellular] + 63 Orthophosphate [cytoplasmic] + 63 ADP [cytoplasmic]

4. ATP+H2O=>ADP+Pi
   H2O + ATP → Orthophosphate + ADP  (cytoplasmic)

5. 0.1741Ribitol-phosphate+0.3483UDP-GalNAc+0.3234Choline-phosphate+0.1542alpha-D-Glucose=>1TeichoicAcid+0.3483UDP+0.1542Orthophosphate
   0.3483 UDP-N-acetyl-D-galactosamine + 0.3234 Choline phosphate + 0.1542 alpha-D-Glucose 6-phosphate + 0.1741 D-Ribitol 5-phosphate → 0.3483 UDP + 0.1542 Orthophosphate + Teichoic acid  (cytoplasmic)

6. 0.2708[GlcNAc-(1->4)-Mur2Ac(oyl-L-Ala-g-D-Glu-L-Lys-D-Ala-D-Ala)]n-diphosphoundecaprenol+1.1475TeichoicAcid=>1.0e-Cellwall
   0.1947 [GlcNAc-(1->4)-Mur2Ac(oyl-L-Ala-g-D-Glu-L-Lys-D-Ala-D-Ala)]n-diphosphoundecaprenol + 2.1973 Teichoic acid → e-CellWall  (cytoplasmic)
   Genes: pbp1b [spr1909] and spr0776 and spr0540 and spr0304 and spr0541 and pbp2a [spr1823] and pbpA [spr0329] and spr0544

7. 0.1716224050692187L-Histidine+0.5529199252128812L-Serine+0.08276728785971742L-Tryptophane+0.3620823366872725Glutamine+0.9113012242061165L-Leucyl-tRNA+0.41489387863974053L-Phenylalanyl-tRNA(Phe)+0.6510049772430228L-Alanyl-tRNA+0.5859573514857782Glycyl-tRNA(Gly)+0.6482405286797214L-Isoleucyl-tRNA(Ile)+0.39308041565937335L-Asparaginyl-tRNA(Asn)+0.6455365052216288L-Glutamyl-tRNA(Glu)+0.6185718020222135L-Valyl-tRNA(Val)+0.29424004981412216L-Prolyl-tRNA(Pro)+0.48335552284128086L-Threonyl-tRNA(Thr)+0.4891563329413231L-Aspartyl-tRNA(Asp)+0.36561720534198583L-Arginyl-tRNA(Arg)+0.22346714533834633L-Methionyl-tRNA+0.6121969534226881L-Lysyl-tRNA+0.34046525529883387L-Tyrosyl-tRNA(Tyr)+0.054020044056643436L-Cysteinyl-tRNA(Cys)=>0.5859573514857782tRNA(Gly)+0.6455365052216288tRNA(Glu)+0.9113012242061165tRNA(Leu)+0.4891563329413231tRNA(Asp)+1e-Protein+0.22346714533834633tRNA(Met)+0.5529199252128812tRNA(Ser)+0.48335552284128086tRNA(Thr)+0.6510049772430228tRNA(ala)+0.41489387863974053tRNA(Phe)+0.29424004981412216tRNA(Pro)+0.3620823366872725tRNA(Gln)+0.34046525529883387tRNA(Tyr)+0.6121969534226881tRNA(Lys)+0.39308041565937335tRNA(Asn)+0.6185718020222135tRNA(Val)+0.054020044056643436tRNA(Cys)+0.6482405286797214tRNA(Ile)+0.36561720534198583tRNA(Arg)+0.08276728785971742tRNA(Trp)+0.1716224050692187tRNA(His)+8.90049714704191H2O
   0.618572 L-Valine + 0.171622 L-Histidine + 0.362082 L-Glutamine + 0.612197 L-Lysine + 0.340465 L-Tyrosine + 0.585957 Glycine + 0.39308 L-Asparagine + 0.05402 L-Cysteine + 0.223467 L-Methionine + 0.29424 L-Proline + 0.489156 L-Aspartate + 0.0827673 L-Tryptophan + 0.911301 L-Leucine + 0.365617 L-Arginine + 0.651005 L-Alanine + 0.483356 L-Threonine + 0.414894 L-Phenylalanine + 0.648241 L-Isoleucine + 0.55292 L-Serine + 0.645537 L-Glutamate → 8.9005 H2O + e-Protein  (cytoplasmic)

8. FMN+NAD+CoA+THF+Pyridoxalphosphate+Thiaminediphosphate+SAM+NADP+Riboflavin+FAD+5-MT+10-FT+Biotin+Cadaverine+Putrescine+Spermidine+Spermine=>1.0e-Cofactor
   0.1321 Tetrahydrofolate + 0.079 NADP+ + 0.0749 FAD + 0.0766 CoA + 0.1563 Riboflavin + 0.238 Pyridoxal phosphate + 0.5757 Cadaverine + 0.405 Spermidine + 0.128 5-Methyltetrahydrofolate + 0.0885 NAD+ + 0.1383 Thiamin diphosphate + 0.1476 S-Adenosyl-L-methionine + 0.6673 Putrescine + 0.1289 FMN + 0.1242 10-Formyltetrahydrofolate + 0.2907 Spermine + 0.2408 Biotin → e-Cofactor  (cytoplasmic)

9. 0.9744577478875543dTTP+0.6447034016933807dGTP+0.6409242734379085dCTP+0.9769681688001178dATP=>3.237053591818961PPI+1e-DNA
   0.640924 dCTP + 0.976968 dATP + 0.644703 dGTP + 0.974458 dTTP → e-DNA + 3.23705 Diphosphate  (cytoplasmic)

10. 0.2941hexadecanoyl-[acyl-carrierprotein]+0.0913myristoyl-[acyl-carrierprotein]+0.1457octadecanoyl-[acyl-carrierprotein]+0.0061tetradecenoyl-[acyl-carrierprotein]+0.027hexadecenoyl-[acyl-carrierprotein]+0.4359octadecenoyl-[acyl-carrierprotein]=>Acyl-[acyl-carrierprotein]
   0.049 Octadecanoyl-[acyl-carrier protein] + 0.115 (2E)-Octadecenoyl-[acp] + 0.479 Hexadecanoyl-[acp] + 0.109 Tetradecanoyl-[acp] + 0.055 Dodecanoyl-[acyl-carrier protein] + 0.193 trans-Hexadec-2-enoyl-[acp] → Acyl-[acyl-carrier protein]  (cytoplasmic)

11. 1Acyl-ACP+500H20=>1Fattyacid+500ACP
   H2O + Acyl-[acyl-carrier protein] → Acyl-carrier protein + Fatty acid  (cytoplasmic)

12. 0.0370Glycerol+0.0741Fattyacid+0.1481Ribitol-phosphate+0.3333UDP-GalNAc+0.2222Choline-phosphate+0.1852alpha-D-Glucose6-phosphate=>1TeichoicAcid+0.3333UDP+0.7891Orthophosphate
   0.1792 Glycerol + 1.6124 UDP-N-acetyl-D-galactosamine + 1.0749 Choline phosphate + 0.7891 alpha-D-Glucose 6-phosphate + 0.7166 D-Ribitol 5-phosphate + 0.3583 Fatty acid → Lipoteichoic acid + 1.6124 UDP + 0.7891 Orthophosphate  (cytoplasmic)

13. 0.8065821427536253ATP+0.6500803664605193CTP+0.7002535840059643UTP+0.9318578093593387GTP=>3.0887739025794474PPI+1e-RNA
   0.806582 ATP + 0.931858 GTP + 0.65008 CTP + 0.700254 UTP → e-RNA + 3.08877 Diphosphate  (cytoplasmic)

Genes: pbp1b, spr0776, spr0540, spr0304, spr0541, pbp2a, pbpA, spr0544